Glycolysis / Gluconeogenesis in an organism or community that the file does not name
Subsystem of SRR9205690.asm1 (Gibbons-Lab/2021_microbiome_course_data), a genome-scale metabolic model of an organism or community that the file does not name. It holds 29 reactions and 36 genes.
The model file names no subsystems; reactions are grouped by the subsystem or pathway that their identifiers have in BiGG, VMH, KEGG or MetaCyc, so a group may be only a fragment of its pathway.

- Ethanol + Nicotinamide adenine dinucleotide phosphate ⇌ Acetaldehyde + H+ + Nicotinamide adenine dinucleotide phosphate - reduced in the cytosol. Alcohol dehydrogenase (ethanol, NADP) (EC 1.1.1.1, 1.1.1.184, 1.1.1.2, 1.1.1.21, 1.1.1.71), encoded by k141_35_87. KEGG R00746; MetaNetX MNXR95726.
- D-Glycerate 2-phosphate ⇌ H2O + Phosphoenolpyruvate in the cytosol. Enolase (EC 4.2.1.11), encoded by k141_62_381. Rhea 10164, 10165; KEGG R00658; MetaNetX MNXR97932.
- ADP + H+ + Phosphoenolpyruvate → ATP + Pyruvate in the cytosol. Pyruvate kinase (EC 2.7.1.40), encoded by k141_14_8 or k141_15_57. Rhea 18157, 18158; KEGG R00200; MetaNetX MNXR103371.
- L-Lactate + Nicotinamide adenine dinucleotide ⇌ H+ + Nicotinamide adenine dinucleotide - reduced + Pyruvate in the cytosol. L-lactate dehydrogenase (EC 1.1.1.27), encoded by k141_62_402. Rhea 23444, 23445; KEGG R00703; MetaNetX MNXR101040.
- Coenzyme A + Nicotinamide adenine dinucleotide + Pyruvate → Acetyl-CoA + CO2 + Nicotinamide adenine dinucleotide - reduced in the cytosol. Pyruvate dehydrogenase (EC 1.2.1.51, 1.2.4.1, 1.8.1.4, 2.3.1.12), encoded by k141_4_1 or k141_68_172. Rhea 28042, 28043; KEGG R00209; MetaNetX MNXR102425.
- Coenzyme A + 2 Oxidized ferredoxin + Pyruvate → Acetyl-CoA + CO2 + 2 Reduced ferredoxin + H+ in the cytosol. Pyruvate-ferredoxin oxidoreductase (EC 1.2.7.1, 1.2.7.11), encoded by k141_15_28 or (k141_15_28 and k141_68_154 and k141_68_155 and k141_68_156). KEGG R01196; MetaNetX MNXR103066.
- ATP + H2O + Pyruvate → AMP + 2 H+ + Phosphoenolpyruvate + Phosphate in the cytosol. Phosphoenolpyruvate synthase (EC 2.7.9.2), encoded by k141_48_62. Rhea 11364, 11365; KEGG R00199; MetaNetX MNXR103140.
- D-Glucose 1-phosphate + H2O → D-Glucose + Phosphate in the cytosol. Glucose-1-phosphatase (EC 3.1.3.10), encoded by k141_53_20. Rhea 19933, 19934; KEGG R00304; MetaNetX MNXR99844.
- D-Glucose (glc__bD_c) ⇌ D-Glucose (glc__D_c) in the cytosol. Aldose 1-epimerase (glucose), encoded by k141_34_22. MetaNetX MNXR138465.
- ATP + D-Glucose → ADP + D-Glucose 6-phosphate + H+ in the cytosol. Hexokinase (D-glucose:ATP) (EC 2.7.1.1, 2.7.1.2), encoded by k141_51_3 or k141_62_118. Rhea 17825, 17826; KEGG R00299; MetaNetX MNXR100612.
- D-Glucose 6-phosphate + H2O → D-Glucose + Phosphate in the cytosol. Glucose-6-phosphate phosphatase (EC 3.1.3.58, 3.1.3.9), encoded by k141_53_20. Rhea 16689, 16690; KEGG R00303; MetaNetX MNXR99912.
- D-Glucose 6-phosphate ⇌ D-Fructose 6-phosphate in the cytosol. Glucose-6-phosphate isomerase (EC 5.3.1.9), encoded by k141_35_221. MetaNetX MNXR102535.
- D-Fructose 6-phosphate ⇌ Dihydroxyacetone + Glyceraldehyde 3-phosphate in the cytosol. Fructose 6-phosphate aldolase (EC 4.1.2), encoded by k141_59_1. Rhea 28002, 28003; MetaNetX MNXR99075.
- D-Fructose 1,6-bisphosphate ⇌ Dihydroxyacetone phosphate + Glyceraldehyde 3-phosphate in the cytosol. Fructose-bisphosphate aldolase (EC 4.1.2.13), encoded by k141_62_293 or k141_68_118. Rhea 14729, 14730; KEGG R01068; MetaNetX MNXR99459.
- Dihydroxyacetone phosphate ⇌ Glyceraldehyde 3-phosphate in the cytosol. Triose-phosphate isomerase (EC 5.3.1.1), encoded by k141_43_60 or k141_72_159. Rhea 18585, 18586; KEGG R01015; MetaNetX MNXR104918.
- Glyceraldehyde 3-phosphate + Nicotinamide adenine dinucleotide + Phosphate ⇌ 3-Phospho-D-glyceroyl phosphate + H+ + Nicotinamide adenine dinucleotide - reduced in the cytosol. Glyceraldehyde-3-phosphate dehydrogenase (EC 1.2.1.12, 1.2.1.59), encoded by k141_62_494. Rhea 10300, 10301; KEGG R01061; MetaNetX MNXR100040.
- 3-Phospho-D-glycerate + ATP ⇌ 3-Phospho-D-glyceroyl phosphate + ADP in the cytosol. Phosphoglycerate kinase (EC 2.7.2.3), encoded by k141_43_60. Rhea 14801, 14802; KEGG R01512; MetaNetX MNXR102538.
- Beta D glucose 6 phosphate ⇌ D-Fructose 6-phosphate in the cytosol. Glucose 6 phosphate isomerase (EC 5.3.1.9), encoded by k141_35_221. KEGG R03321; MetaNetX MNXR99910.
- ATP + D-Fructose 6-phosphate → ADP + D-Fructose 1,6-bisphosphate + H+ in the cytosol. Phosphofructokinase (EC 2.7.1.11), encoded by k141_35_118 or k141_53_144 or (k141_35_118 and k141_53_144). Rhea 16109, 16110; MetaNetX MNXR102507.
- D-Fructose 1,6-bisphosphate + H2O → D-Fructose 6-phosphate + Phosphate in the cytosol. Fructose-bisphosphatase (EC 3.1.3.11), encoded by k141_15_34. Rhea 11064, 11065; MetaNetX MNXR99465.
- Alpha-D-glucose 6 phosphate ⇌ D-Fructose 6-phosphate in the cytosol. Glucose-6-phosphateisomerase,glycosome, encoded by k141_35_221.
- D-Fructose 1,6-bisphosphate + H+ + Phosphate → D-Fructose 6-phosphate + Diphosphate in the cytosol. Phosphofructokinase (ppi-dependent (EC 2.7.1.90), encoded by k141_53_144. Rhea 13613, 13614; MetaNetX MNXR102512.
- D-Glucose 1-phosphate + H2O → D-Glucose + Phosphate in the periplasm. Glucose-1-phosphatase (EC 3.1.3.10), encoded by k141_20_44. Rhea 19933, 19934; KEGG R00304; MetaNetX MNXR99844.
- Dihydrolipolprotein H2S2X + Nicotinamide adenine dinucleotide → H+ + Lipoylprotein S2X + Nicotinamide adenine dinucleotide - reduced in the cytosol. Glycine-cleavage complex (EC 1.8.1.4), encoded by k141_4_1 or k141_68_172 or (k141_4_1 and k141_68_172) or (k141_62_342 and k141_62_403 and k141_68_172). KEGG R03815; MetaNetX MNXR100069.
- GTP + Oxaloacetate → CO2 + GDP + Phosphoenolpyruvate in the cytosol. Phosphoenolpyruvate carboxykinase (GTP) (EC 4.1.1.32), encoded by k141_62_154. Rhea 10388, 10389; KEGG R00431; MetaNetX MNXR102487.
- D-Glucose 1-phosphate ⇌ Alpha-D-glucose 6 phosphate in the cytosol. Phosphoglucomutase (EC 5.4.2.2, 5.4.2.5), encoded by k141_68_188. Rhea 23536, 23537; KEGG R00959; MetaNetX MNXR102528.
- D-Glycerate 2-phosphate ⇌ 3-Phospho-D-glycerate in the cytosol. Phosphoglycerate mutase (EC 5.4.2.1, 5.4.2.11, 5.4.2.12), encoded by k141_53_61 or k141_68_116. Rhea 15901, 15902; KEGG R01518; MetaNetX MNXR102547.
- Glycogen C6H10O5 → Branching glycogen in the cytosol. 1,4-alpha-glucan branching enzyme (glycogen -> bglycogen) (EC 2.4.1.18), encoded by k141_4_26 or k141_53_246. MetaNetX MNXR100155.
- Branching glycogen → Glycogen C6H10O5 in the cytosol. Glycogen debranching enzyme (bglycogen -> glycogen) (EC 2.4.1.18), encoded by k141_72_187. MetaNetX MNXR100155.

Genes: k141_35_87, k141_62_381, k141_59_1, k141_62_293, k141_68_118, k141_15_34, k141_53_20, k141_20_44, k141_35_221, k141_34_22, k141_62_494, k141_4_1, k141_68_172, k141_62_342, k141_62_403, k141_4_26, k141_53_246, k141_72_187, k141_51_3, k141_62_118, k141_62_402, k141_62_154, k141_35_118, k141_53_144, k141_68_188, k141_43_60, k141_53_61, k141_68_116, k141_15_28, k141_68_154, k141_68_155, k141_68_156, k141_48_62, k141_14_8, k141_15_57, k141_72_159